Valine, leucine and isoleucine biosynthesis in Anaerococcus tetradius
Subsystem of 33036.0 (lanl/friendlyNets), a genome-scale metabolic model of Anaerococcus tetradius. It holds 5 reactions and 4 genes.
The model file names no subsystems; reactions are grouped by the subsystem or pathway that their identifiers have in BiGG, VMH, KEGG or MetaCyc, so a group may be only a fragment of its pathway.

1. (R)-2,3-Dihydroxy-3-methylpentanoate:NADP+ oxidoreductase (isomerizing) (rxn03435_c0), EC 1.1.1.86
   2,3-Dihydroxy-3-methylvalerate + NADP ⇌ (R)-3-Hydroxy-3-methyl-2-oxopentanoate + NADPH + H+  (cytosol)
   Genes: WP_060928880.1

2. (R)-2,3-Dihydroxy-3-methylpentanoate hydro-lyase (rxn03437_c0), EC 4.2.1.9
   2,3-Dihydroxy-3-methylvalerate → H2O + 3MOP  (cytosol)
   Genes: WP_060928881.1

3. (R)-2,3-Dihydroxy-3-methylbutanoate:NADP+ oxidoreductase (isomerizing) (rxn03068_c0), EC 1.1.1.86
   NADP + 2,3-Dihydroxy-isovalerate ⇌ 2-Oxo-3-hydroxyisovalerate + NADPH + H+  (cytosol)
   Genes: WP_060928880.1

4. pyruvate:2-oxobutanoate acetaldehydetransferase (decarboxylating) (rxn08043_c0), EC 2.2.1.6
   Pyruvate + H+ + 2-Oxobutyrate → 2-Aceto-2-hydroxybutanoate + CO2  (cytosol)
   Genes: WP_060928879.1 or WP_004836635.1

5. 2-Oxo-4-methyl-3-carboxypentanoate decarboxylation (rxn01208_c0)
   2-isopropyl-3-oxosuccinate + H+ → CO2 + 4MOP  (cytosol)